NP_bin_49_pep (JianfengLiu1/Biohydrogen_GEMs_iMeta): Cysteine Metabolism
Organism: an organism or community that the file does not name
6 reactions and 6 genes.
The model file names no subsystems; reactions are grouped by the subsystem or pathway that their identifiers have in BiGG, VMH, KEGG or MetaCyc, so a group may be only a fragment of its pathway.

reaction | equation | compartment | EC | gene rule | PMID
3SALATAi: 3-sulfino-alanine transaminase (irreversible) | 3-Sulfino-L-alanine + 2-Oxoglutarate + H+ <=> 3-Sulfinopyruvate + L-Glutamate | cytosol | 2.6.1.1 | - | -
AMPTASECG: Alanyl aminopeptidase (cys-gly) | Cys Gly + H2O => L-Cysteine + Glycine | cytosol | 3.4.11.1, 3.4.11.2, 3.4.11.23, 3.4.13.-, 3.4.13.18 | NP_bin_49_GM001037 or NP_bin_49_GM001122 or (NP_bin_49_GM000058 and NP_bin_49_GM000971) | -
CYSDS: Cysteine Desulfhydrase | L-Cysteine + H2O => Hydrogen sulfide + Ammonium + Pyruvate | cytosol | 4.4.1.1, 4.4.1.28, 4.4.1.8 | NP_bin_49_GM000890 | -
CYSTA: Cysteine transaminase | 2-Oxoglutarate + L-Cysteine => L-Glutamate + Mercaptopyruvate | cytosol | 2.6.1.1, 2.6.1.3 | NP_bin_49_GM000313 | -
ASPA2 | 3-Sulfino-L-alanine + 2-Oxoglutarate + H+ => 3-Sulfinopyruvate + L-Glutamate | cytosol | - | NP_bin_49_GM000313 | -
SCYSSL: S-sulfo-L-cysteine sulfite lyase | 2 Reduced glutathione + S-Sulfo-L-cysteine => L-Cysteine + Oxidized glutathione + H+ + Sulfite | cytosol | - | - | -

Genes: NP_bin_49_GM001037, NP_bin_49_GM001122, NP_bin_49_GM000058, NP_bin_49_GM000971, NP_bin_49_GM000313, NP_bin_49_GM000890